Pathway: Nicotinate and nicotinamide metabolism - Pseudomonas chlororaphis PCL1606
KEGG pathway pcz00760
Organism: Pseudomonas chlororaphis PCL1606 (Prokaryotes > Bacteria > other Gammaproteobacteria > Pseudomonas)
Derived from the reference map by orthology, which does not show that the pathway is active here.
Only part of this genome's gene assignments is listed here.
Class: Metabolism > Metabolism of cofactors and vitamins

[NAD biosynthesis, aspartate => quinolinate => NAD (module M00115, complete in this genome)]
1) L-Aspartate => Iminoaspartate. L-Aspartate + Oxygen <=> Iminoaspartate + Hydrogen peroxide (R00481, EC 1.4.3.16). Catalysed by L-aspartate oxidase: PCL1606_46640.
2) Iminoaspartate => Quinolinate. Quinolinate + 2 H2O + Orthophosphate <=> Iminoaspartate + Glycerone phosphate (R04292, EC 2.5.1.72). Catalysed by quinolinate synthase: PCL1606_15330.
3) Quinolinate => Nicotinate D-ribonucleotide. Nicotinate D-ribonucleotide + Diphosphate + CO2 <=> Quinolinate + 5-Phospho-alpha-D-ribose 1-diphosphate (R03348, EC 2.4.2.19). Catalysed by nicotinate-nucleotide pyrophosphorylase (carboxylating): PCL1606_52580.
4) Nicotinate D-ribonucleotide <=> Deamino-NAD+. ATP + Nicotinate D-ribonucleotide <=> Diphosphate + Deamino-NAD+ (R03005, EC 2.7.7.18). Catalysed by nicotinate-nucleotide adenylyltransferase: PCL1606_08100, PCL1606_37380.
5) Deamino-NAD+ => NAD+. ATP + Deamino-NAD+ + Ammonia <=> AMP + Diphosphate + NAD+ (R00189, EC 6.3.1.5). Catalysed by NAD+ synthase: PCL1606_37350, PCL1606_54990.

[Further reactions]
Nicotinate => 6-Hydroxynicotinate. Nicotinate + H2O + 2 Ferricytochrome <=> 6-Hydroxynicotinate + 2 Ferrocytochrome + 2 H+ (R09473, EC 1.17.2.1). Catalysed by nicotinate dehydrogenase subunit A: PCL1606_21920; nicotinate dehydrogenase subunit B: PCL1606_21910.
Maleic acid <=> Fumarate (R01087, EC 5.2.1.1). Catalysed by maleate isomerase: PCL1606_46840.
Succinate semialdehyde => Succinate. Succinate semialdehyde + NAD+ + H2O <=> Succinate + NADH + H+ (R00713, EC 1.2.1.16, 1.2.1.24). Catalysed by succinate-semialdehyde dehydrogenase / glutarate-semialdehyde dehydrogenase: PCL1606_37280, PCL1606_58870; succinate-semialdehyde dehydrogenase: PCL1606_29270.
Succinate semialdehyde => Succinate. Succinate semialdehyde + NADP+ + H2O <=> Succinate + NADPH + H+ (R00714, EC 1.2.1.16, 1.2.1.79). Catalysed by succinate-semialdehyde dehydrogenase / glutarate-semialdehyde dehydrogenase: PCL1606_37280, PCL1606_58870; succinate-semialdehyde dehydrogenase: PCL1606_29270.
Nicotinate D-ribonucleotide <=> Nicotinate. Nicotinate D-ribonucleotide + Diphosphate + ADP + Orthophosphate <=> Nicotinate + 5-Phospho-alpha-D-ribose 1-diphosphate + ATP + H2O + H+ (R01724, EC 6.3.4.21). Catalysed by nicotinate phosphoribosyltransferase: PCL1606_37360, PCL1606_54980.
Nicotinate D-ribonucleotide => Nicotinate D-ribonucleoside. Nicotinate D-ribonucleotide + H2O <=> Nicotinate D-ribonucleoside + Orthophosphate (R03346, EC 3.1.3.5). Catalysed by 5'-nucleotidase: PCL1606_19060, PCL1606_29820; 5'/3'-nucleotidase: PCL1606_30230, PCL1606_48960.
Deamino-NAD+ => Nicotinate D-ribonucleotide. Deamino-NAD+ + H2O <=> AMP + Nicotinate D-ribonucleotide (R03004, EC 3.6.1.22, 3.6.1.9). Catalysed by NAD+ diphosphatase: PCL1606_27360; nucleoside triphosphate diphosphatase: PCL1606_17360.
Nicotinamide => Nicotinate. Nicotinamide + H2O <=> Nicotinate + Ammonia (R01268, EC 3.5.1.19). Catalysed by nicotinamidase/pyrazinamidase: PCL1606_37370.
NAD+ => Nicotinamide D-ribonucleotide. NAD+ + H2O <=> AMP + Nicotinamide D-ribonucleotide (R00103, EC 3.6.1.22, 3.6.1.9). Catalysed by NAD+ diphosphatase: PCL1606_27360; nucleoside triphosphate diphosphatase: PCL1606_17360.
Nicotinamide D-ribonucleotide <=> NAD+. ATP + Nicotinamide D-ribonucleotide <=> Diphosphate + NAD+ (R00137, EC 2.7.7.18). Catalysed by nicotinate-nucleotide adenylyltransferase: PCL1606_08100, PCL1606_37380.
NAD+ => NADP+. ATP + NAD+ <=> ADP + NADP+ (R00104, EC 2.7.1.23). Catalysed by NAD+ kinase: PCL1606_33540.
NAD+ <=> NADP+. NADPH + NAD+ <=> NADP+ + NADH (R00112, EC 1.6.1.1). Catalysed by NAD(P) transhydrogenase: PCL1606_40770.
NAD+ <=> NADP+. NADPH + NAD+ + H+ <=> NADP+ + NADH + H+ (R13176, EC 7.1.1.1). Catalysed by proton-translocating NAD(P)+ transhydrogenase subunit alpha: PCL1606_59610, PCL1606_59620; proton-translocating NAD(P)+ transhydrogenase subunit beta: PCL1606_59630.
Nicotinamide D-ribonucleotide => Nicotinate D-ribonucleotide. Nicotinamide D-ribonucleotide + H2O <=> Nicotinate D-ribonucleotide + Ammonia (R02322, EC 3.5.1.42). Catalysed by nicotinamide-nucleotide amidase: PCL1606_29200, PCL1606_48500.
Nicotinamide D-ribonucleotide => Nicotinamide-beta-riboside. Nicotinamide D-ribonucleotide + H2O <=> Nicotinamide-beta-riboside + Orthophosphate (R02323, EC 3.1.3.5). Catalysed by 5'-nucleotidase: PCL1606_19060, PCL1606_29820; 5'/3'-nucleotidase: PCL1606_30230, PCL1606_48960.

[Modules complete in this genome]
NAD biosynthesis, aspartate => quinolinate => NAD (M00115)
